Reactions with no subsystem in Brucella melitensis biotype 2 (strain ATCC 23457) (part 4 of 6)
Subsystem of Path2Models BMID000000141914, a genome-scale metabolic model of Brucella melitensis biotype 2 (strain ATCC 23457). It holds 864 reactions and 577 genes.

- H2O + a D-amino acid + an oxidized electron acceptor <=> H(+) + NH4(+) + AH2 + a 2-oxocarboxylate in the intracellular. D-amino-acid:(acceptor) oxidoreductase (deaminating) (EC 1.4.99.1), encoded by MetaCyc_GJOX_3064_MONOMER.
- pyridoxine + an oxidized electron acceptor <=> AH2 + isopyridoxal in the intracellular. pyridoxine:(acceptor) 5-oxidoreductase (EC 1.1.99.9), encoded by MetaCyc_GJOX_1810_MONOMER.
- H(+) + H(+) + 3-ureido-isobutyrate + H2O <=> CO(2) + NH4(+) + (R)-3-aminoisobutyric acid zwitterion in the intracellular. MNXR55115_i (EC 3.5.1.6), encoded by MetaCyc_GJOX_2727_MONOMER.
- H(+) + anthranilate <=> CO(2) + aniline in the intracellular. 2-Aminobenzoate carboxy-lyase (EC 4.1.1.24), encoded by MetaCyc_GJOX_3310_MONOMER.
- H(+) + 4-aminobenzoate <=> CO(2) + aniline in the intracellular. 4-Aminobenzoate carboxy-lyase (EC 4.1.1.24), encoded by MetaCyc_GJOX_3310_MONOMER.
- H(+) + L-valine zwitterion <=> CO(2) + 2-methylpropanaminium in the intracellular. L-valine carboxy-lyase (2-methylpropanamine-forming) (EC 4.1.1.14), encoded by MetaCyc_GJOX_1161_MONOMER.
- H(+) + 2-carboxyl-cerotoyl-CoA <=> hexacosanoyl-CoA + CO(2) in the intracellular. MNXR64061_i (EC 6.4.1.3), encoded by MetaCyc_GJOX_19_MONOMER or MetaCyc_GJOX_1196_MONOMER or MetaCyc_GJOX_1197_MONOMER.
- 12 H(+) + 6 NADPH + propanoyl-CoA + 6 (S)-methylmalonyl-CoA <=> 7 CoA + 6 CO(2) + H2O + 6-deoxyerythronolide B + 6 NADP(+) in the intracellular. MNXR61940_i (EC 2.3.1.94), encoded by MetaCyc_GJOX_1144_MONOMER.
- H2O + NADP(+) + erythronolide B <=> H(+) + 6-deoxyerythronolide B + dioxygen + NADPH in the intracellular. MNXR22425_i (EC 1.14.13.-), no gene assigned.
- H(+) + D-erythro-Ascorbate + hydrogen peroxide <=> dioxygen + D-arabinono-1,4-lactone in the intracellular. D-Arabinono-1,4-lactone:oxygen oxidoreductase (EC 1.1.3.37), encoded by MetaCyc_GJOX_215_MONOMER.
- H(+) + 2-iminoacetate + hydrogen peroxide <=> glycine + dioxygen in the intracellular. MNXR22261_i (EC 1.4.3.19), no gene assigned.
- 2-amino-3-hydroxybutanoic acid <=> glycine + acetaldehyde in the intracellular. MNXR63891_i (EC 4.1.2.5), encoded by MetaCyc_GJOX_776_MONOMER.
- H2O + dioxygen + acetaldehyde <=> H(+) + hydrogen peroxide + acetate in the intracellular. MNXR23047_i (EC 1.2.3.1), no gene assigned.
- citrate <=> acetate + oxaloacetate in the intracellular. citrate oxaloacetate-lyase (forming acetate from the pro-S carboxymethyl group of citrate) (EC 4.1.3.6), encoded by BMEA_B0169 or BMEA_B0860 or BMEA_A1192 or MetaCyc_GJOX_3021_MONOMER.
- H(+) + thioredoxin + trioxidosulfanidosulfate(1-) + O-acetyl-L-serine zwitterion <=> thioredoxin disulfide + acetate + L-cysteine zwitterion + HSO(3)(-) in the intracellular. O3-acetyl-L-serine:thiosulfate 2-amino-2-carboxyethyltransferase (reducing, L-cysteine-forming) (EC 2.5.1.47, 2.5.1.49, 4.2.99.8), encoded by BMEA_A1094 or BMEA_A2024 or BMEA_A0831.
- citrate + a [citrate-lyase] (acetyl form) <=> a [citrate-lyase] (citryl form) + acetate in the intracellular. MNXR20229_i (EC 2.8.3.10), encoded by MetaCyc_GJOX_3021_MONOMER.
- oxaloacetate + a [citrate-lyase] (acetyl form) <=> a [citrate-lyase] (citryl form) in the intracellular. MNXR20228_i (EC 4.1.3.34), encoded by MetaCyc_GJOX_3021_MONOMER.
- acetate + ATP + a [citrate-lyase] (thiol form) <=> diphosphate(3-) + AMP + a [citrate-lyase] (acetyl form) in the intracellular. MNXR20224_i (EC 6.2.1.22), no gene assigned.
- S-acetylphosphopantotheine(2-) + a [citrate-lyase] (thiol form) <=> D-pantetheine 4'-phosphate + a [citrate-lyase] (acetyl form) in the intracellular. MNXR19391_i (EC 2.3.1.49), no gene assigned.
- 6 H2O + a [citrate-lyase] (acetyl form) <=> 6 acetate + a [citrate-lyase] (thiol form) in the intracellular. MNXR20227_i (EC 3.1.2.16), no gene assigned.
- H(+) + acetate + L-methionine zwitterion <=> methanethiol + O-acetyl-L-homoserine zwitterion in the intracellular. O-acetyl-L-homoserine:methanethiol 3-amino-3-carboxypropyltransferase (EC 2.5.1.49, 4.2.99.10), encoded by MetaCyc_GJOX_803_MONOMER or MetaCyc_GJOX_326_MONOMER.
- 1-methylthio-xylulose 5-phosphate: C6H11O7PS + 2 H(+) <=> 1-deoxy-D-xylulose 5-phosphate(2-) + methanethiol in the intracellular. RXN-14007, no gene assigned.
- 2 CO(2) + methanethiol + ethene <=> 4-methylthio-2-oxobutanoate + hydroxyl in the intracellular. MNXR62620_i, no gene assigned.
- H(+) + Fe(2+) + hydrogen peroxide <=> Fe(3+) + H2O + hydroxyl in the intracellular. MNXR62621_i, no gene assigned.
- H(+) + 8-oxo-dGTP <=> dGTP(3-) + hydroxyl in the intracellular. MNXR62372_i, no gene assigned.
- H(+) + 8-oxo-GTP <=> GTP + hydroxyl in the intracellular. MNXR62371_i, no gene assigned.
- 2 Fe(2+) + 2 dioxygen <=> 2 Fe(3+) + 2 superoxide in the intracellular. MNXR22215_i, no gene assigned.
- 4-methylthio-2-oxobutanoate + L-phenylalanine <=> keto-phenylpyruvate + L-methionine zwitterion in the intracellular. MNXR11170_i (EC 2.6.1.28, 2.6.1.57), encoded by MetaCyc_GJOX_1927_MONOMER.
- 3-(indol-3-yl)pyruvate + L-phenylalanine <=> keto-phenylpyruvate + L-tryptophan zwitterion in the intracellular. L-Tryptophan:phenylpyruvate aminotransferase (EC 2.6.1.28), encoded by MetaCyc_GJOX_1927_MONOMER.
- H2O + N(alpha)-methyl-L-tryptophan zwitterion + dioxygen <=> hydrogen peroxide + formaldehyde + L-tryptophan zwitterion in the intracellular. MNXR3652_i (EC 1.5.3.2), encoded by MetaCyc_GJOX_3191_MONOMER.
- N-methylaniline + formaldehyde <=> N,N-dimethylaniline N-oxide in the intracellular. N,N-Dimethylaniline-N-oxide formaldehyde-lyase (EC 4.1.2.24), encoded by MetaCyc_GJOX_1444_MONOMER.
- H2O + bromochloromethane <=> 2 H(+) + Cl(-) + formaldehyde + bromide in the intracellular. Bromochloromethane halidohydrolase (EC 3.8.1.1), encoded by MetaCyc_GJOX_476_MONOMER or MetaCyc_GJOX_787_MONOMER.
- H(+) + 2,4-dinitrophenyl-S-glutathione + Cl(-) <=> 1-chloro-2,4-dinitrobenzene + glutathione in the intracellular. MNXR61974_i (EC 2.5.1.18), encoded by MetaCyc_GJOX_3145_MONOMER or MetaCyc_GJOX_1572_MONOMER.
- glutathione + 4-hydroxynon-2-enal <=> 4-hydroxy-2-nonenal-glutathione conjugate in the intracellular. MNXR63158_i (EC 2.5.1.18), encoded by MetaCyc_GJOX_3145_MONOMER or MetaCyc_GJOX_1572_MONOMER.
- glutathione + RX <=> HX + a glutathione-toxin conjugate in the intracellular. MNXR20437_i (EC 2.5.1.18), encoded by MetaCyc_GJOX_3145_MONOMER or MetaCyc_GJOX_1572_MONOMER.
- glutathione disulfide(2-) + a xanthine dehydrogenase <=> a xanthine oxidase + 2 glutathione in the intracellular. MNXR19311_i (EC 1.8.4.7), encoded by MetaCyc_GJOX_999_MONOMER.
- 2 glutathione + an oxidized glutaredoxin <=> glutathione disulfide(2-) + a reduced glutaredoxin in the intracellular. MNXR20655_i (EC 1.8.4.-), no gene assigned.
- H2O + S-(2-hydroxyacyl)glutathione <=> glutathione + 2-hydroxy carboxylate in the intracellular. S-(2-Hydroxyacyl)glutathione hydrolase (EC 3.1.2.6), encoded by MetaCyc_GJOX_1940_MONOMER.
- CO(2) + Cl(-) + protoanemonin <=> (2-chloro-5-oxo-2,5-dihydro-2-furyl)acetate in the intracellular. MNXR24053_i, no gene assigned.
- H2O + (2-chloro-5-oxo-2,5-dihydro-2-furyl)acetate <=> 2 H(+) + Cl(-) + maleylacetate in the intracellular. MNXR13050_i, no gene assigned.
- 4-methyl-5-(2-phosphonatooxyethyl)thiazole(2-) <=> C15815 + 1-deoxy-D-xylulose 5-phosphate(2-) + L-tyrosine zwitterion in the intracellular. R07464, encoded by BMEA_A0222.
- 2-iminoacetate + C15815 + L-tyrosine zwitterion <=> 4-methyl-5-(2-phosphonatooxyethyl)thiazole(2-) in the intracellular. R07465, encoded by BMEA_A0222.
- L-phenylalanine + 10-formyltetrahydrofolate(2-) + dioxygen <=> L-tyrosine zwitterion + 10-formyltetrahydrofolate-4a-carbinolamine: C20H21N7O8 in the intracellular. RXN-13907, encoded by MetaCyc_GJOX_2032_MONOMER.
- 5,6,7,8-tetrahydrobiopterin + dioxygen + L-phenylalanine <=> 4a-hydroxytetrahydrobiopterin + L-tyrosine zwitterion in the intracellular. L-phenylalanine,tetrahydrobiopterin:oxygen oxidoreductase(4-hydroxylating) (EC 1.14.16.1), encoded by MetaCyc_GJOX_2032_MONOMER.
- 10-formyltetrahydrofolate-4a-carbinolamine: C20H21N7O8 <=> q-10-formyldihydrofolate: C20H19N7O7 + H2O in the intracellular. RXN-13908, encoded by MetaCyc_GJOX_81_MONOMER.
- 2 H(+) + acetate + L-selenocysteine zwitterion <=> H(+) + O-acetyl-L-serine zwitterion + hydrogen selenide in the intracellular. O3-Acetyl-L-serine acetate-lyase (adding hydrogen sulfide) (EC 2.5.1.47), encoded by MetaCyc_GJOX_1062_MONOMER.
- H2O + phenyl acetate <=> H(+) + acetate + phenol in the intracellular. phenyl acetate acetylhydrolase (EC 3.1.1.2), encoded by MetaCyc_GJOX_83_MONOMER.
- H(+) + phenol + sulfate <=> aryl sulfate + H2O in the intracellular. aryl-sulfate sulfohydrolase (EC 3.1.6.1), encoded by MetaCyc_GJOX_2352_MONOMER or MetaCyc_GJOX_3337_MONOMER or MetaCyc_GJOX_1952_MONOMER.
- H2O + 6-O-acetyl-D-glucose <=> H(+) + beta-D-glucose + acetate in the intracellular. MNXR20042_i (EC 3.1.1.33), encoded by MetaCyc_GJOX_2090_MONOMER.
- H2O + 3'-ketolactose <=> beta-D-glucose + 3-keto-beta-D-galactose in the intracellular. 3-Ketolactose galactohydrolase (EC 3.2.1.23), encoded by MetaCyc_GJOX_2659_MONOMER or MetaCyc_GJOX_43_MONOMER or MetaCyc_GJOX_44_MONOMER or MetaCyc_GJOX_45_MONOMER or MetaCyc_GJOX_46_MONOMER.
- beta-D-glucose + 1,2-bis-O-sinapoyl beta-D-glucoside <=> 2 1-O-sinapoyl-beta-D-glucose in the intracellular. MNXR19367_i (EC 2.3.1.103), encoded by MetaCyc_GJOX_1299_MONOMER.
- beta-D-glucose + long chain polyphosphate <=> beta-D-glucose 6-phosphate(2-) + long chain polyphosphate in the intracellular. MNXR19557_i (EC 2.7.1.63), encoded by MetaCyc_GJOX_1209_MONOMER.
- ATP + long chain polyphosphate <=> long chain polyphosphate + ADP in the intracellular. MNXR20651_i (EC 2.7.4.1), encoded by MetaCyc_GJOX_760_MONOMER.
- beta-D-glucose 6-phosphate(2-) + beta-D-glucose 1-phosphate(2-) <=> alpha,alpha-trehalose 6-phosphate(2-) + phosphate in the intracellular. trehalose 6-phosphate:phosphate b-D-glucosyltransferase (EC 2.4.1.216), encoded by MetaCyc_GJOX_3074_MONOMER.
- 2'-deoxyribonucleoside triphosphate + DNA <=> diphosphate(3-) + DNA in the intracellular. Deoxynucleoside triphosphate:DNA deoxynucleotidyltransferase (EC 2.7.7.31, 2.7.7.49, 2.7.7.7), encoded by MetaCyc_GJOX_2761_MONOMER or MetaCyc_GJOX_3149_MONOMER or MetaCyc_GJOX_699_MONOMER.
- H2O + a RNA-DNA hybrid <=> DNA + a nucleoside monophosphate in the intracellular. MNXR61655_i (EC 3.1.26.4), encoded by MetaCyc_GJOX_403_MONOMER or MetaCyc_GJOX_492_MONOMER.
- DNA <=> a nucleoside monophosphate in the intracellular. MNXR37948_i (EC 3.1.11.-), encoded by MetaCyc_GJOX_2761_MONOMER.
- RNase R degradation substrate RNA: + H2O <=> a nucleoside monophosphate + a diribonucleotide: in the intracellular. RXN0-7023, encoded by MetaCyc_GJOX_2751_MONOMER.
- H2O + DNA <=> DNA + a nucleoside monophosphate in the intracellular. MNXR61634_i (EC 3.1.11.1), encoded by MetaCyc_GJOX_1310_MONOMER.
- H2O + ribonucleoside triphosphate <=> H(+) + diphosphate(3-) + a nucleoside monophosphate in the intracellular. MNXR36946_i (EC 3.6.1.19), encoded by MetaCyc_GJOX_1075_MONOMER.
- H2O + oligonucleotide <=> a nucleoside monophosphate in the intracellular. MNXR61639_i (EC 3.1.13.3), encoded by MetaCyc_GJOX_1010_MONOMER or MetaCyc_GJOX_1198_MONOMER or MetaCyc_GJOX_1664_MONOMER or MetaCyc_GJOX_2168_MONOMER.
- a tRNA precursor with a 5' extension and a short 3' extension <=> a tRNA precursor with a 5' extension + a nucleoside monophosphate in the intracellular. MNXR38001_i (EC 3.1.13.5), encoded by MetaCyc_GJOX_762_MONOMER.
- ribonucleoside diphosphate + a tRNA precursor with a 5' extension <=> a tRNA precursor with a 5' extension and a short 3' extension + phosphate in the intracellular. MNXR37999_i (EC 2.7.7.56), encoded by MetaCyc_GJOX_172_MONOMER.
- a polycistronic tRNA precursor <=> a tRNA precursor with a 5' extension and a short 3' extension + a polycistronic tRNA precursor in the intracellular. MNXR24313_i (EC 3.1.26.12), encoded by MetaCyc_GJOX_713_MONOMER or MetaCyc_GJOX_380_MONOMER or MetaCyc_GJOX_382_MONOMER or MetaCyc_GJOX_383_MONOMER or MetaCyc_GJOX_482_MONOMER or MetaCyc_GJOX_483_MONOMER.
- a tRNA precursor with a 5' extension and a long 3' trailer <=> a tRNA precursor with a 5' extension and a short 3' extension + a nucleoside monophosphate in the intracellular. MNXR37998_i (EC 3.1.13.1), encoded by MetaCyc_GJOX_713_MONOMER.
- a tRNA precursor with a 5' extension and a short 3' extension <=> a single-stranded RNA + a tRNA precursor with a short 3' extension in the intracellular. MNXR19665_i (EC 3.1.26.5), encoded by MetaCyc_GJOX_3166_MONOMER or MetaCyc_GJOX_713_MONOMER.
- RNase G degradation substrate mRNA <=> 2 a single-stranded RNA in the intracellular. MNXR24323_i (EC 3.1.26.12), encoded by MetaCyc_GJOX_713_MONOMER or MetaCyc_GJOX_380_MONOMER or MetaCyc_GJOX_382_MONOMER or MetaCyc_GJOX_383_MONOMER or MetaCyc_GJOX_482_MONOMER or MetaCyc_GJOX_483_MONOMER.
- 5S rRNA + 2 a single-stranded RNA <=> 9S rRNA in the intracellular. MNXR24322_i (EC 3.1.26.12), encoded by MetaCyc_GJOX_713_MONOMER or MetaCyc_GJOX_380_MONOMER or MetaCyc_GJOX_382_MONOMER or MetaCyc_GJOX_383_MONOMER or MetaCyc_GJOX_482_MONOMER or MetaCyc_GJOX_483_MONOMER.
- RNase E degradation substrate mRNA <=> a single-stranded RNA in the intracellular. MNXR19661_i (EC 3.1.26.12), encoded by MetaCyc_GJOX_713_MONOMER or MetaCyc_GJOX_380_MONOMER or MetaCyc_GJOX_382_MONOMER or MetaCyc_GJOX_383_MONOMER or MetaCyc_GJOX_482_MONOMER or MetaCyc_GJOX_483_MONOMER.
- RNase E mRNA processing substrate <=> RNase E processing product mRNA + a single-stranded RNA in the intracellular. MNXR24321_i (EC 3.1.26.12), encoded by MetaCyc_GJOX_713_MONOMER or MetaCyc_GJOX_380_MONOMER or MetaCyc_GJOX_382_MONOMER or MetaCyc_GJOX_383_MONOMER or MetaCyc_GJOX_482_MONOMER or MetaCyc_GJOX_483_MONOMER.
- RNase III mRNA processing substrate <=> RNase III processing product mRNA + 2 a single-stranded RNA in the intracellular. MNXR19663_i (EC 3.1.26.3), encoded by MetaCyc_GJOX_713_MONOMER.
- a tRNA precursor with a 5' extension <=> a single-stranded RNA + an uncharged tRNA in the intracellular. MNXR24308_i (EC 3.1.26.5), encoded by MetaCyc_GJOX_3166_MONOMER or MetaCyc_GJOX_713_MONOMER.
- a tRNA precursor with a short 3' extension <=> an uncharged tRNA + a nucleoside monophosphate in the intracellular. MNXR38002_i (EC 3.1.13.5), encoded by MetaCyc_GJOX_762_MONOMER.
- ribonucleoside diphosphate + an uncharged tRNA <=> a tRNA precursor with a short 3' extension + phosphate in the intracellular. MNXR38000_i (EC 2.7.7.56), encoded by MetaCyc_GJOX_172_MONOMER.
- a tRNA precursor with a 5' extension and a long 3' trailer <=> a tRNA precursor with a 5' extension + a nucleoside monophosphate in the intracellular. MNXR37944_i (EC 3.1.13.1), encoded by MetaCyc_GJOX_2751_MONOMER.
- a nucleoside monophosphate <=> RNase II degradation substrate mRNA in the intracellular. MNXR36848_i (EC 3.1.13.1), encoded by MetaCyc_GJOX_713_MONOMER.
- DNA <=> DNA + a nucleoside monophosphate in the intracellular. MNXR36846_i (EC 3.1.11.2), encoded by MetaCyc_GJOX_883_MONOMER or MetaCyc_GJOX_2008_MONOMER.
- H2O + DNA <=> a 5'-phospho terminated DNA + a 3'-hydroxy terminated DNA in the intracellular. MNXR61647_i (EC 3.1.21.7), encoded by MetaCyc_GJOX_2750_MONOMER.
- H2O + DNA <=> a double stranded DNA with 5'-terminal phosphate in the intracellular. MNXR61646_i (EC 3.1.21.4, 3.1.21.5), encoded by MetaCyc_GJOX_910_MONOMER.
- a polycistronic tRNA precursor <=> a polycistronic tRNA precursor + a tRNA precursor with a 5' extension and a long 3' trailer in the intracellular. MNXR24306_i (EC 3.1.26.12), encoded by MetaCyc_GJOX_713_MONOMER or MetaCyc_GJOX_380_MONOMER or MetaCyc_GJOX_382_MONOMER or MetaCyc_GJOX_383_MONOMER or MetaCyc_GJOX_482_MONOMER or MetaCyc_GJOX_483_MONOMER.
- ATP + a glutamine synthase <=> diphosphate(3-) + adenylyl-glutamine synthase in the intracellular. MNXR20434_i (EC 2.7.7.42), encoded by MetaCyc_GJOX_627_MONOMER.
- diphosphate(3-) + AMP + α-linolenoyl-CoA <=> CoA + ATP + alpha-linolenate in the intracellular. MNXR55347_i (EC 6.2.1.3), encoded by MetaCyc_GJOX_311_MONOMER or MetaCyc_GJOX_1713_MONOMER.
- diphosphate(3-) + AMP + a 2,3,4-saturated fatty acyl CoA <=> CoA + ATP + a 2,3,4-saturated fatty acid in the intracellular. MNXR61858_i (EC 6.2.1.3), encoded by MetaCyc_GJOX_311_MONOMER or MetaCyc_GJOX_1713_MONOMER.
- H2O + a 2,3,4-saturated fatty acyl CoA <=> H(+) + CoA + a 2,3,4-saturated fatty acid in the intracellular. MNXR64197_i (EC 3.1.2.2), encoded by MetaCyc_GJOX_458_MONOMER.
- H2O + fatty aldehyde + NAD(+) <=> 2 H(+) + NADH(2-) + a 2,3,4-saturated fatty acid in the intracellular. MNXR64144_i (EC 1.2.1.-), no gene assigned.
- H2O + octanal + NAD(+) <=> 2 H(+) + NADH(2-) + octanoate in the intracellular. MNXR20704_i (EC 1.2.1.3), encoded by MetaCyc_GJOX_2817_MONOMER or MetaCyc_GJOX_3157_MONOMER or MetaCyc_GJOX_3323_MONOMER or MetaCyc_GJOX_207_MONOMER or MetaCyc_GJOX_2050_MONOMER.
- H(+) + NADH(2-) + an [apo BCAA dehydrogenase E2 protein] N6-lipoyl-L-lysine <=> an [apo BCAA dehydrogenase E2 protein] N6-dihydrolipoyl-L-lysine + NAD(+) in the intracellular. MNXR22918_i (EC 1.8.1.4), encoded by MetaCyc_GJOX_2670_MONOMER or MetaCyc_GJOX_2671_MONOMER or MetaCyc_GJOX_3247_MONOMER.
- isobutyryl-CoA + an [apo BCAA dehydrogenase E2 protein] N6-dihydrolipoyl-L-lysine <=> an [apo BCAA dehydrogenase E2 protein] N6-S-[2-methylpropanoyl]dihydrolipoyl-L-lysine + CoA in the intracellular. MNXR19382_i (EC 2.3.1.168), encoded by MetaCyc_GJOX_2670_MONOMER or MetaCyc_GJOX_2671_MONOMER or MetaCyc_GJOX_3247_MONOMER.
- H(+) + 3-methyl-2-oxobutanoate + an [apo BCAA dehydrogenase E2 protein] N6-lipoyl-L-lysine <=> an [apo BCAA dehydrogenase E2 protein] N6-S-[2-methylpropanoyl]dihydrolipoyl-L-lysine + CO(2) in the intracellular. MNXR61463_i (EC 1.2.4.4), encoded by MetaCyc_GJOX_2670_MONOMER or MetaCyc_GJOX_2671_MONOMER or MetaCyc_GJOX_3247_MONOMER.
- H(+) + (R)-methylmalonyl-CoA <=> CO(2) + propanoyl-CoA in the intracellular. MNXR63862_i (EC 4.1.1.41), encoded by MetaCyc_GJOX_19_MONOMER or MetaCyc_GJOX_1196_MONOMER or MetaCyc_GJOX_1197_MONOMER.
- H(+) + (S)-methylmalonyl-CoA <=> CO(2) + propanoyl-CoA in the intracellular. MNXR62031_i (EC 4.1.1.41), encoded by MetaCyc_GJOX_19_MONOMER or MetaCyc_GJOX_1196_MONOMER or MetaCyc_GJOX_1197_MONOMER.
- H(+) + NADH(2-) + bicarbonate + propanoyl-CoA <=> CoA + H2O + NAD(+) + (S)-methylmalonate semialdehyde in the intracellular. MNXR62331_i (EC 1.2.1.27), no gene assigned.
- (R)-methylmalonate-semialdehyde <=> (S)-methylmalonate semialdehyde in the intracellular. RXN-14056, no gene assigned.
- CoA + 3-methyl-2-oxobutanoate + NAD(+) <=> NADH(2-) + CO(2) + isobutyryl-CoA in the intracellular. 3-methyl-2-oxobutanoate:NAD+ oxidoreductase (CoA-mehtylpropanoylating) (EC 1.2.1.25), encoded by MetaCyc_GJOX_2670_MONOMER or MetaCyc_GJOX_2671_MONOMER or MetaCyc_GJOX_3247_MONOMER.
- H(+) + 6-methylsalicylate <=> CO(2) + 3-phenylphenol in the intracellular. 6-Methylsalicylate carboxy-lyase (EC 4.1.1.52), encoded by MetaCyc_GJOX_3030_MONOMER.
- H(+) + pyruvate + a [pyruvate dehydrogenase E2 protein] N6-lipoyl-L-lysine <=> CO(2) + a [pyruvate dehydrogenase E2 protein] N6-S-acetyldihydrolipoyl-L-lysine in the intracellular. MNXR24112_i (EC 1.2.4.1), encoded by MetaCyc_GJOX_1139_MONOMER or MetaCyc_GJOX_1140_MONOMER.
- Thiamine diphosphate + a [pyruvate dehydrogenase E2 protein] N6-S-acetyldihydrolipoyl-L-lysine <=> a [pyruvate dehydrogenase E2 protein] N6-lipoyl-L-lysine + 2-Hydroxyethyl-ThPP in the intracellular. MNXR62612_i, encoded by MetaCyc_GJOX_1139_MONOMER or MetaCyc_GJOX_1140_MONOMER.
- pyruvate + 2-Hydroxyethyl-ThPP <=> H(+) + 2-acetyllactate + Thiamine diphosphate in the intracellular. 2-Acetolactate pyruvate-lyase (carboxylating) (EC 2.2.1.6), encoded by BMEA_A1435 or BMEA_A1436 or BMEA_B0930.
- 2 H(+) + a [2-oxoglutarate dehydrogenase E2 protein] N6-lipoyl-L-lysine + 2-oxoglutarate <=> a [2-oxoglutarate dehydrogenase E2 protein] N6-S-succinyldihydrolipoyl-L-lysine + CO(2) in the intracellular. MNXR19607_i (EC 1.2.4.2), no gene assigned.
- H(+) + a [2-oxoglutarate dehydrogenase E2 protein] N6-dihydrolipoyl-L-lysine + succinyl-CoA <=> CoA + a [2-oxoglutarate dehydrogenase E2 protein] N6-S-succinyldihydrolipoyl-L-lysine in the intracellular. MNXR63852_i (EC 2.3.1.61), no gene assigned.
- H(+) + a 2(R)-hydroperoxy fatty acid <=> CO(2) + H2O + fatty aldehyde in the intracellular. MNXR63219_i, no gene assigned.
- H2O + fatty aldehyde + NAD(+) <=> 2 H(+) + NADH(2-) + a straight chain 2,3,4-saturated fatty acid in the intracellular. MNXR64148_i (EC 1.2.1.-), no gene assigned.
- diphosphate(3-) + AMP + a straight chain 2,3,4-saturated fatty acyl CoA <=> CoA + ATP + a straight chain 2,3,4-saturated fatty acid in the intracellular. MNXR64149_i (EC 6.2.1.-), encoded by MetaCyc_GJOX_311_MONOMER.
- H(+) + NADH(2-) + a [2-oxoglutarate dehydrogenase E2 protein] N6-lipoyl-L-lysine <=> a [2-oxoglutarate dehydrogenase E2 protein] N6-dihydrolipoyl-L-lysine + NAD(+) in the intracellular. MNXR22917_i (EC 1.8.1.4), no gene assigned.
- H(+) + NADH(2-) + a D-aldonolactone <=> D-aldose + NAD(+) in the intracellular. MNXR49180_i (EC 1.1.1.121), encoded by MetaCyc_GJOX_2372_MONOMER.
- CoA + 2-oxoglutarate + NAD(+) <=> NADH(2-) + CO(2) + succinyl-CoA in the intracellular. MNXR61625_i, encoded by MetaCyc_GJOX_1927_MONOMER.
- succinate(2-) + 4-methyl-3-oxoadipyl-CoA <=> 4-methyl-3-oxoadipate + succinyl-CoA in the intracellular. MNXR62144_i (EC 2.8.3.6), encoded by MetaCyc_GJOX_1438_MONOMER.
- 3-oxoadipate + succinyl-CoA <=> 3-oxoadipyl-CoA(5-) + succinate(2-) in the intracellular. MNXR61631_i (EC 2.8.3.6), encoded by MetaCyc_GJOX_1438_MONOMER.
- ADP + phosphate + succinyl-CoA <=> CoA + succinate(2-) + ATP in the intracellular. MNXR64187_i (EC 6.2.1.5), encoded by MetaCyc_GJOX_1930_MONOMER.
- 3',5-dihydroxy-3,4',7-trimethoxyflavone + 2-oxoglutarate + dioxygen <=> 3,7,4'-trimethylquercetagetin: C18H16O8 + succinate(2-) + CO(2) in the intracellular. RXN-13844, no gene assigned.
- D-threo-isocitrate(3-) + NADP(+) <=> CO(2) + 2-oxoglutarate + NADPH in the intracellular. MNXR3069_i (EC 1.1.1.42), no gene assigned.
- H2O + N-methyl-2-oxoglutaramate <=> 2-oxoglutarate + methylammonium in the intracellular. N-Methyl-2-oxoglutaramate methylamidohydrolase (EC 3.5.1.36), encoded by MetaCyc_GJOX_1002_MONOMER.
- (R)-2-hydroxyglutarate + dioxygen <=> 2-oxoglutarate + hydrogen peroxide in the intracellular. MNXR24262_i (EC 1.1.3.-), encoded by MetaCyc_GJOX_3148_MONOMER.
- H(+) + thioredoxin + sarcosine + phosphate <=> thioredoxin disulfide + H2O + methylammonium + acetyl phosphate(2-) in the intracellular. acetyl-phosphate methylamine:thioredoxin disulfide oxidoreductase(N-methylglycine-forming) (EC 1.21.4.3), encoded by MetaCyc_GJOX_1184_MONOMER.
- thioredoxin + hydrogen peroxide <=> thioredoxin disulfide + 2 H2O in the intracellular. MNXR5040_i (EC 1.11.1.16), encoded by MetaCyc_GJOX_2850_MONOMER.
- thioredoxin + ribonucleoside diphosphate <=> thioredoxin disulfide + H2O + 2'-deoxyribonucleoside diphosphate in the intracellular. 2'-Deoxyribonucleoside diphosphate:oxidized-thioredoxin 2'-oxidoreductase (EC 1.17.4.1), encoded by MetaCyc_GJOX_2492_MONOMER or MetaCyc_GJOX_2493_MONOMER or MetaCyc_GJOX_1051_MONOMER.
- H(+) + formate <=> CO(2) + H2 in the intracellular. R09094, no gene assigned.
- H(+) + glycine + succinyl-CoA <=> CoA + CO(2) + 5-aminolevulinate in the intracellular. MNXR61836_i (EC 2.3.1.37), encoded by MetaCyc_GJOX_340_MONOMER.
- CO(2) + NH4(+) + a D-amino acid <=> N-carbamoyl-D-amino acid + H2O in the intracellular. N -Carbamoyl-D-amino acid amidohydrolase (EC 3.5.1.77), encoded by MetaCyc_GJOX_2264_MONOMER.
- 3 H(+) + AMP + acetoacetate + 2 phosphate <=> CO(2) + 2 H2O + ATP + acetone in the intracellular. acetone:carbon-dioxide ligase (AMP-forming) (EC 6.4.1.6), encoded by MetaCyc_GJOX_2823_MONOMER.
- 2 H(+) + NADH(2-) + 5-chlorosalicylate + dioxygen <=> CO(2) + H2O + 4-chlorocatechol + NAD(+) in the intracellular. MNXR24085_i (EC 1.14.13.1), encoded by MetaCyc_GJOX_758_MONOMER.
- 2 H(+) + NADH(2-) + 4-chlorosalicylate + dioxygen <=> CO(2) + H2O + 4-chlorocatechol + NAD(+) in the intracellular. MNXR24084_i (EC 1.14.13.1), encoded by MetaCyc_GJOX_758_MONOMER.
- 2 H(+) + NADH(2-) + 5-methylsalicylate + dioxygen <=> CO(2) + H2O + NAD(+) + 4-methylcatechol in the intracellular. MNXR20832_i (EC 1.14.13.1), encoded by MetaCyc_GJOX_758_MONOMER.
- H(+) + NADH(2-) + 3,22-dioxochol-4-en-24-oyl-CoA <=> NAD(+) + 22-hydroxy-3-oxochol-4-en-24-oyl-CoA in the intracellular. MNXR22324_i (EC 1.1.1.35), encoded by MetaCyc_GJOX_3246_MONOMER or MetaCyc_GJOX_1973_MONOMER.
- H(+) + NADH(2-) + 4-hydroxybenzoyl-acetyl-CoA <=> 3-(4-hydroxyphenyl)-3-hydroxy-propionyl-CoA + NAD(+) in the intracellular. MNXR21331_i (EC 1.1.1.35), encoded by MetaCyc_GJOX_3246_MONOMER or MetaCyc_GJOX_1973_MONOMER.
- H2O + 4-coumaroyl-CoA <=> 3-(4-hydroxyphenyl)-3-hydroxy-propionyl-CoA in the intracellular. MNXR21330_i (EC 4.2.1.17), encoded by MetaCyc_GJOX_2401_MONOMER or MetaCyc_GJOX_3245_MONOMER or MetaCyc_GJOX_424_MONOMER or MetaCyc_GJOX_2051_MONOMER or MetaCyc_GJOX_2186_MONOMER.
- H(+) + NADH(2-) + 3-oxohexanoyl-CoA <=> (S)-3-hydroxyhexanoyl-CoA + NAD(+) in the intracellular. MNXR62629_i (EC 1.1.1.35), encoded by MetaCyc_GJOX_3246_MONOMER or MetaCyc_GJOX_1973_MONOMER.
- H(+) + NADH(2-) + 3-oxodecanoyl-CoA <=> (S)-3-hydroxydecanoyl-CoA + NAD(+) in the intracellular. MNXR62610_i (EC 1.1.1.35), encoded by MetaCyc_GJOX_3246_MONOMER or MetaCyc_GJOX_1973_MONOMER.
- H(+) + NADH(2-) + 3-[(3aS,4S,5R,7aS)-5-hydroxy-7a-methyl-1-oxo-octahydro-1H-inden-4-yl]-3-oxopropanoyl-CoA <=> NAD(+) + 3-[(3aS,4S,5R,7aS)-5-hydroxy-7a-methyl-1-oxo-octahydro-1H-inden-4-yl]-3-hydroxypropanoyl-CoA in the intracellular. MNXR22345_i (EC 1.1.1.35), encoded by MetaCyc_GJOX_3246_MONOMER or MetaCyc_GJOX_1973_MONOMER.
- H2O + (2E)-3-[(3aS,4S,5R,7aS)-5-hydroxy-7a-methyl-1-oxo-octahydro-1H-inden-4-yl]prop-2-enoyl-CoA <=> 3-[(3aS,4S,5R,7aS)-5-hydroxy-7a-methyl-1-oxo-octahydro-1H-inden-4-yl]-3-hydroxypropanoyl-CoA in the intracellular. MNXR22344_i (EC 4.2.1.-), no gene assigned.
- 2 H(+) + H2O + NAD(+) + 2,2'-iminodipropanoate <=> NADH(2-) + pyruvate + L-alanine zwitterion in the intracellular. MNXR37005_i (EC 1.5.1.17), encoded by MetaCyc_GJOX_919_MONOMER.
- H(+) + L-cysteine zwitterion + a sulfur acceptor <=> L-alanine zwitterion + S-sulfanyl-[acceptor] in the intracellular. MNXR62633_i (EC 2.8.1.7), encoded by MetaCyc_GJOX_940_MONOMER or MetaCyc_GJOX_944_MONOMER or MetaCyc_GJOX_2125_MONOMER or MetaCyc_GJOX_2126_MONOMER.
- NADH(2-) + H2O <=> (6R)-6beta-hydroxy-1,4,5,6-tetrahydronicotinamide adenine dinucleotide in the intracellular. MNXR22349_i, no gene assigned.
- NADH(2-) + H2O <=> (6S)-6beta-hydroxy-1,4,5,6-tetrahydronicotinamide adenine dinucleotide in the intracellular. MNXR22348_i, no gene assigned.
- H(+) + NADH(2-) + 3,24-dioxocholest-4-en-26-oyl-CoA <=> NAD(+) + 24-hydroxy-3-oxocholest-4-en-26-oyl-CoA in the intracellular. MNXR22320_i (EC 1.1.1.35), encoded by MetaCyc_GJOX_3246_MONOMER or MetaCyc_GJOX_1973_MONOMER.
- H(+) + NAD(+) + an N-acyl-D-mannosamine <=> NADH(2-) + an N-acyl-D-mannosaminolactone in the intracellular. MNXR20573_i (EC 1.1.1.233), encoded by MetaCyc_GJOX_859_MONOMER.
- H2O + N-acetyl-α-D-glucosamine + NAD(+) <=> 2 H(+) + NADH(2-) + N-acetyl-D-glucosaminate in the intracellular. N-Acetyl-D-glucosamine:NAD+ 1-oxidoreductase (EC 1.1.1.240), encoded by MetaCyc_GJOX_1876_MONOMER.
- H(+) + NADH(2-) + 2D-2,3,5/4,6-pentahydroxycyclohexanone <=> myo-inositol + NAD(+) in the intracellular. MNXR37199_i (EC 1.1.1.18), encoded by MetaCyc_GJOX_1842_MONOMER.
- myo-inositol + phosphate <=> 1D-myo-inositol (5)-monophosphate + H2O in the intracellular. MNXR62244_i (EC 3.1.3.25), encoded by MetaCyc_GJOX_1719_MONOMER.
- H2O + 1D-myo-inositol 6-phosphate(2-) <=> myo-inositol + phosphate in the intracellular. MNXR58022_i (EC 3.1.3.25), encoded by MetaCyc_GJOX_1719_MONOMER.
- H2O + myo-inositol monophosphate <=> myo-inositol + phosphate in the intracellular. MNXR37344_i (EC 3.1.3.25), encoded by MetaCyc_GJOX_1719_MONOMER.
- H2O + 1D-myo-inositol (2) monophosphate <=> myo-inositol + phosphate in the intracellular. MNXR63326_i, no gene assigned.
- H(+) + NADH(2-) + D-glucono-1,4-lactone <=> beta-D-galactose + NAD(+) in the intracellular. MNXR61952_i (EC 1.1.1.48), encoded by MetaCyc_GJOX_3084_MONOMER.